One subsystem of Results_151012_ethanol_0.25_iMM904_NADcorrected_1127_FTHFLm (tlawrence3/Tasmanian-Devil), a genome-scale metabolic model of Saccharomyces cerevisiae S288C: 8 reactions and 6 genes.
The model file names no subsystems; reactions are grouped by the subsystem or pathway that their identifiers have in BiGG, VMH, KEGG or MetaCyc, so a group may be only a fragment of its pathway.

- L 2 Aminoadipate + ATP + H + Nicotinamide adenine dinucleotide reduced → L 2 Aminoadipate 6 semialdehyde + AMP + NAD+ + Diphosphate in the cytosol. L aminoadipate semialdehyde dehydrogenase  NADH (EC 1.2.1.31), encoded by LYS2 and LYS5.
- L 2 Aminoadipate 6 semialdehyde + L_Glutamate + H + Nicotinamide adenine dinucleotide phosphate reduced ⇌ H2O + NADP+ + L_Saccharopine in the cytosol. Saccharopine dehydrogenase  NADP  L glutamate forming (EC 1.5.1.10, 1.5.1.9), encoded by LYS9.
- H2O + NAD+ + L_Saccharopine ⇌ 2_Oxoglutarate + H + L_Lysine + Nicotinamide adenine dinucleotide reduced in the cytosol. Saccharopine dehydrogenase  NAD  L lysine forming (EC 1.5.1.7), encoded by LYS1.
- 2 Hydroxybutane 1 2 4 tricarboxylate ⇌ But 1 ene 1 2 4 tricarboxylate + H2O in the mitochondrion. 2 methylcitrate dehydratase  mitochondrial, no gene assigned.
- But 1 ene 1 2 4 tricarboxylate + H2O ⇌ Homoisocitrate in the mitochondrion. Homoacontinate hydratase  mitochondrial (EC 4.2.1.114, 4.2.1.36), encoded by LYS4.
- Homoisocitrate + NAD+ ⇌ H + Nicotinamide adenine dinucleotide reduced + Oxaloglutarate in the mitochondrion. Homoisocitrate dehydrogenase (EC 1.1.1.155, 1.1.1.286, 1.1.1.87), encoded by LYS12.
- H + Oxaloglutarate ⇌ 2_Oxoadipate + CO2 in the mitochondrion. Non enzymatic reaction (EC 1.1.1.286, 1.1.1.87), no gene assigned.
- 2_Oxobutanoate + Coenzyme_A + NAD+ → CO2 + Nicotinamide adenine dinucleotide reduced + Propanoyl_CoA in the mitochondrion. 2 Oxobutanoate dehydrogenase, no gene assigned.

Subsystem: Threonine and Lysine Metabolism